AGORA2 Clostridium sp KLE 1755: Arginine and proline metabolism
Organism: Clostridium sp KLE 1755
13 reactions and 17 genes.

- trans-4-hydroxy-L-proline <-> cis-4-Hydroxy-D-proline in the cytosol. trans-4-Hydroxy-L-proline 2-epimerase (EC 5.1.1.8), encoded by HMPREF1548_RS19595. MetaNetX MNXR85052.
- cis-4-Hydroxy-D-proline + O2 -> 1-Pyrroline-4-hydroxy-2-carboxylate + Hydrogen peroxide + H+ in the cytosol. cis-4-Hydroxy-D-proline:oxygen oxidoreductase (deaminating) (EC 1.4.3.3), encoded by HMPREF1548_RS19615. MetaNetX MNXR5468.
- N(2)-acetyl-L-ornithine + 2-Oxoglutarate <-> 2-acetamido-5-oxopentanoate + L-glutamate in the cytosol. acetylornithine transaminase (EC 2.6.1.11), encoded by HMPREF1548_RS19115. MetaNetX MNXR30610.
- ATP + L-glutamate -> ADP + L-Glutamate 5-phosphate in the cytosol. glutamate 5-kinase (EC 2.7.2.11), encoded by HMPREF1548_RS01425. MetaNetX MNXR32778.
- L-Glutamate 5-phosphate + H+ + NADPH <-> L-Glutamate 5-semialdehyde + NADP+ + phosphate in the cytosol. Glutamate-5-semialdehyde dehydrogenase, reversible (EC 1.2.1.41), encoded by HMPREF1548_RS01440. MetaNetX MNXR2454.
- N(2)-acetyl-L-ornithine + L-glutamate <-> N-acetyl-L-glutamate(2-) + Ornithine in the cytosol. ornithine transacetylase (EC 2.3.1.35), encoded by HMPREF1548_RS19125. MetaNetX MNXR32051.
- N-acetyl-L-glutamate(2-) + ATP -> N-acetyl-L-gamma-glutamyl phosphate(3-) + ADP in the cytosol. acetylglutamate kinase (EC 2.7.2.8), encoded by HMPREF1548_RS19120. MetaNetX MNXR382.
- ATP + CO2 + Ammonium -> ADP + Carbamoyl phosphate + 2 H+ in the cytosol. Carbamate kinase, encoded by HMPREF1548_RS22875.
- 2-Oxoglutarate + erythro-4-hydroxy-L-glutamate(1-) -> 4-hydroxy-2-oxoglutarate(2-) + L-glutamate in the cytosol. L-Erythro-4-Hydroxyglutamate:2-Oxoglutarate Aminotransferase (EC 2.6.1.1), encoded by HMPREF1548_RS05130 or HMPREF1548_RS15060 or HMPREF1548_RS04570 or HMPREF1548_RS17520 or HMPREF1548_RS11860. MetaNetX MNXR33771.
- 4-hydroxy-2-oxoglutarate(2-) <-> glyoxylate + Pyruvate in the cytosol. 2-dehydro-3-deoxy-phosphogluconate aldolase (EC 4.1.2.14), encoded by (HMPREF1548_RS15330 or HMPREF1548_RS05970) and (HMPREF1548_RS05970 or HMPREF1548_RS15330). MetaNetX MNXR1487.
- 5-Methylthio-5-deoxy-D-ribose 1-phosphate <-> 5-Methylthio-5-deoxy-D-ribulose 1-phosphate in the cytosol. 5-Methylthioribose-1-Phosphate Isomerase (EC 5.3.1.23), encoded by HMPREF1548_RS28685. Rhea 19992; KEGG R04420; MetaNetX MNXR101759.
- NADP+ + L-proline <-> 1-Pyrroline-5-carboxylate + 2 H+ + NADPH in the cytosol. L-ProlineNADP+ 5-oxidoreductase (EC 1.5.1.2), encoded by HMPREF1548_RS25605. MetaNetX MNXR7299.
- NAD+ + L-proline -> 1-Pyrroline-5-carboxylate + 2 H+ + NADH in the cytosol. L-ProlineNAD+ 5-Oxidoreductase (EC 1.5.1.2, 1.5.99.8), encoded by HMPREF1548_RS25605. Rhea 14108; KEGG R01248; MetaNetX MNXR102303.

Genes: HMPREF1548_RS19595, HMPREF1548_RS19615, HMPREF1548_RS19120, HMPREF1548_RS19115, HMPREF1548_RS22875, HMPREF1548_RS15330, HMPREF1548_RS05970, HMPREF1548_RS05130, HMPREF1548_RS15060, HMPREF1548_RS04570, HMPREF1548_RS17520, HMPREF1548_RS11860, HMPREF1548_RS01440, HMPREF1548_RS01425, HMPREF1548_RS28685, HMPREF1548_RS19125, HMPREF1548_RS25605